Cardiolipin Biosynthesis CL(18:2(9Z,12Z)/20:4(5Z,8Z,11Z,14Z)/20:4(5Z,8Z,11Z,14Z)/16:0) (SMP0079654, PW080670)

Organism: Bos taurus
Category: Metabolic

Summary:
Cardiolipin (CL) is an important component of the inner mitochondrial membrane where it constitutes about 20% of the total lipid composition. It is essential for the optimal function of numerous enzymes that are involved in mitochondrial energy metabolism. (Wikipedia) Cardiolipin biosynthesis occurs mainly in the mitochondria, but there also exists an alternative synthesis route for CDP-diacylglycerol that takes place in the endoplasmic reticulum. This second route may supplement this pathway. All membrane-localized enzymes are coloured dark green in the image. First, dihydroxyacetone phosphate (or glycerone phosphate) from glycolysis is used by the cytosolic enzyme glycerol-3-phosphate dehydrogenase [NAD(+)] to synthesize sn-glycerol 3-phosphate. Second, the mitochondrial outer membrane enzyme glycerol-3-phosphate acyltransferase esterifies an acyl-group to the sn-1 position of sn-glycerol 3-phosphate to form 1-acyl-sn-glycerol 3-phosphate (lysophosphatidic acid or LPA). Third, the enzyme 1-acyl-sn-glycerol-3-phosphate acyltransferase converts LPA into phosphatidic acid (PA or 1,2-diacyl-sn-glycerol 3-phosphate) by esterifying an acyl-group to the sn-2 position of the glycerol backbone. PA is then transferred to the inner mitochondrial membrane to continue cardiolipin synthesis. Fourth, magnesium-dependent phosphatidate cytidylyltransferase catalyzes the conversion of PA into CDP-diacylglycerol. Fifth, CDP-diacylglycerol--glycerol-3-phosphate 3-phosphatidyltransferase synthesizes phosphatidylglycerophosphate (PGP). Sixth, phosphatidylglycerophosphatase and protein-tyrosine phosphatase dephosphorylates PGP to form phosphatidylglycerol (PG). Last, cardiolipin synthase catalyzes the synthesis of cardiolipin by transferring a phosphatidyl group from a second CDP-diacylglycerol to PG. It requires a divalent metal cation cofactor.

Proteins:
Glycerol-3-phosphate dehydrogenase [NAD(+)], cytoplasmic (GPD1, Q5EA88); Phosphatidate cytidylyltransferase 2 (CDS2, A0JNC1); Dihydroxyacetone phosphate acyltransferase (GNPAT, A4IF87); CDP-diacylglycerol--glycerol-3-phosphate 3-phosphatidyltransferase, mitochondrial (PGS1, Q2KJ28); CRLS1 protein (CRLS1, A5PJS7); Protein tyrosine phosphatase, mitochondrial 1 (PTPMT1, Q2NKZ7); 1-acyl-sn-glycerol-3-phosphate acyltransferase delta (AGPAT4, Q5E9R2)

Metabolites:
Arachidonyl-CoA; CDP-DG(18:2(9Z,12Z)/20:4(5Z,8Z,11Z,14Z)); CDP-DG(20:4(5Z,8Z,11Z,14Z)/16:0); CL(18:2(9Z,12Z)/20:4(5Z,8Z,11Z,14Z)/20:4(5Z,8Z,11Z,14Z)/16:0); Coenzyme A; Cytidine monophosphate; Cytidine triphosphate; Dihydroxyacetone phosphate; Glycerol 3-phosphate; Hydrogen Ion; LPA(18:2(9Z,12Z)/0:0); Linoleoyl-CoA; NAD; NADH; PA(18:2(9Z,12Z)/20:4(5Z,8Z,11Z,14Z)); PG(18:2(9Z,12Z)/20:4(5Z,8Z,11Z,14Z)); PGP(18:2(9Z,12Z)/20:4(5Z,8Z,11Z,14Z)); Phosphate; Pyrophosphate; Water

Reactions:
1. NADH + Dihydroxyacetone phosphate + Hydrogen Ion => NAD + Glycerol 3-phosphate; catalyst: Glycerol-3-phosphate dehydrogenase [NAD(+)], cytoplasmic (GPD1)
2. Linoleoyl-CoA + Glycerol 3-phosphate => Coenzyme A + LPA(18:2(9Z,12Z)/0:0); catalyst: Dihydroxyacetone phosphate acyltransferase (GNPAT)
3. Arachidonyl-CoA + LPA(18:2(9Z,12Z)/0:0) => Coenzyme A + PA(18:2(9Z,12Z)/20:4(5Z,8Z,11Z,14Z)); catalyst: 1-acyl-sn-glycerol-3-phosphate acyltransferase delta (AGPAT4)
4. Transport: PA(18:2(9Z,12Z)/20:4(5Z,8Z,11Z,14Z)) [Mitochondrial Outer Membrane] => PA(18:2(9Z,12Z)/20:4(5Z,8Z,11Z,14Z)) [Mitochondrial Inner Membrane]
5. Cytidine triphosphate + PA(18:2(9Z,12Z)/20:4(5Z,8Z,11Z,14Z)) => CDP-DG(18:2(9Z,12Z)/20:4(5Z,8Z,11Z,14Z)) + Pyrophosphate; catalyst: Phosphatidate cytidylyltransferase 2 (CDS2); EC 2.7.7.41
6. CDP-DG(18:2(9Z,12Z)/20:4(5Z,8Z,11Z,14Z)) + Glycerol 3-phosphate => Cytidine monophosphate + PGP(18:2(9Z,12Z)/20:4(5Z,8Z,11Z,14Z)); catalyst: CDP-diacylglycerol--glycerol-3-phosphate 3-phosphatidyltransferase, mitochondrial (PGS1); EC 2.7.8.5
7. Water + PGP(18:2(9Z,12Z)/20:4(5Z,8Z,11Z,14Z)) => PG(18:2(9Z,12Z)/20:4(5Z,8Z,11Z,14Z)) + Phosphate; catalyst: Protein tyrosine phosphatase, mitochondrial 1 (PTPMT1)
8. PG(18:2(9Z,12Z)/20:4(5Z,8Z,11Z,14Z)) + CDP-DG(20:4(5Z,8Z,11Z,14Z)/16:0) => Cytidine monophosphate + CL(18:2(9Z,12Z)/20:4(5Z,8Z,11Z,14Z)/20:4(5Z,8Z,11Z,14Z)/16:0); catalyst: CRLS1 protein (CRLS1)

Linked pathways:
Glycolysis via Dihydroxyacetone phosphate